AGORA2 Cutibacterium acnes SK187: Pentose and glucuronate interconversions
Organism: Cutibacterium acnes SK187
17 reactions and 25 genes.

- L-arabinose <-> L-Ribulose in the cytosol. L-arabinose isomerase (EC 5.3.1.4), encoded by HMPREF1034_RS08275 or HMPREF1034_RS02645 or HMPREF1034_RS10240.
- phosphate + GDP-L-galactose <-> D-galactopyranose 1-phosphate + GDP + H+ in the cytosol. GDP-L-galactose phosphorylase, encoded by WP_002517349.1.
- L-Galactono-1,4-lactone + O2 <-> L-ascorbate + Hydrogen peroxide + H+ in the cytosol. L-Galactono-1,4-lactone:oxygen 3-oxidoreductase, encoded by WP_002518713.1 or WP_002547745.1.
- gamma-D-Galactonolactone + H2O <-> D-Galactonate + H+ in the cytosol. D-Galactono-1,4-lactone hydroxyacylhydrolase, encoded by WP_002524074.1.
- ATP + D-Galacturonate <-> ADP + D-Galacturonate 1-phosphate in the cytosol. ATP:D-galacturonate 1-phosphotransferase, encoded by WP_002515978.1.
- D-glucuronate <-> D-Fructuronate in the cytosol. glucuronate isomerase (D-glucuronate) (EC 5.3.1.12), encoded by WP_002519772.1 or HMPREF1034_RS10370.
- D-Mannonate + NAD+ <-> D-Fructuronate + H+ + NADH in the cytosol. Mannonate oxidoreductase (EC 1.1.1.57), encoded by HMPREF1034_RS10375.
- D-Galacturonate <-> D-Tagaturonate in the cytosol. glucuronate isomerase (D-galacturonate) (EC 5.3.1.12), encoded by WP_002519772.1 or HMPREF1034_RS10370.
- D-Mannonate -> 2-Dehydro-3-deoxy-D-gluconate + H2O in the cytosol. D-mannonate hydrolyase (EC 4.2.1.8), encoded by WP_002517425.1 or HMPREF1034_RS10380.
- 2-Dehydro-3-deoxy-D-gluconate + ATP -> 2-Dehydro-3-deoxy-D-gluconate 6-phosphate + ADP + H+ in the cytosol. 2-dehydro-3-deoxygluconokinase (EC 2.7.1.178, 2.7.1.45), encoded by HMPREF1034_RS08630.
- L-Ribulose 5-phosphate <-> L-Xylulose 5-phosphate in the cytosol. L-ribulose-5-phosphate 3-epimerase (EC 5.1.3.22, 5.-.-.-), encoded by 686659.3.1136_38.peg.
- L-Ribulose 5-phosphate <-> D-xylulose 5-phosphate(2-) in the cytosol. L-ribulose-phosphate 4-epimerase (EC 5.1.3.4), encoded by WP_002515754.1 or WP_002517932.1 or HMPREF1034_RS10390 or HMPREF1034_RS06635.
- Undecaprenyl phosphate + UDP-D-galactose(2-) <-> alpha-D-Galactosyl-diphosphoundecaprenol + UMP in the cytosol. UDP galactose:undecaprenyl-phosphate galactose phosphotransferase, encoded by HMPREF1034_RS08730.
- UDPglucose <-> H2O + UDP-4-dehydro-6-deoxy-D-glucose in the cytosol. UDP-glucose 4,6-hydro-lyase (UDP-4-dehydro-6-deoxy-D-glucose-forming), encoded by WP_002517425.1 or HMPREF1034_RS10380.
- H2O + 2 NAD+ + UDPglucose <-> 3 H+ + 2 NADH + UDP-D-glucuronate in the cytosol. UDPglucoseNAD+ oxidoreductase (EC 1.1.1.22), encoded by WP_002515177.1 or HMPREF1034_RS03195.
- UDP-D-glucuronate <-> UDPgalacturonate in the cytosol. UDPglucuronate 4-epimerase, encoded by WP_002513611.1.
- aldehydo-D-xylose <-> D-xylulose in the cytosol. xylose isomerase (EC 5.3.1.5), encoded by WP_002516362.1 or HMPREF1034_RS02400.